# Biosynthesis of secondary metabolites - Polynucleobacter sp. SHI2 (part 2 of 3)
KEGG pathway poly01110
Organism: Polynucleobacter sp. SHI2 (Prokaryotes > Bacteria > Betaproteobacteria > Polynucleobacter)
Genes are placed on KEGG's reference pathway by orthology. The organism may not use every step.

C5 isoprenoid biosynthesis, non-mevalonate pathway (module M00096, partly present):
1. D-Glyceraldehyde 3-phosphate + Pyruvate <=> 1-Deoxy-D-xylulose 5-phosphate. Pyruvate + D-Glyceraldehyde 3-phosphate <=> 1-Deoxy-D-xylulose 5-phosphate + CO2 (R05636, EC 2.2.1.7). Catalysed by 1-deoxy-D-xylulose-5-phosphate synthase: dxs_1 (PSHI2_19010), dxs_2 (PSHI2_19730).
2. 1-Deoxy-D-xylulose 5-phosphate <=> 2-C-Methyl-D-erythritol 4-phosphate. 2-C-Methyl-D-erythritol 4-phosphate + NADP+ <=> 1-Deoxy-D-xylulose 5-phosphate + NADPH + H+ (R05688, EC 1.1.1.267). Catalysed by 1-deoxy-D-xylulose-5-phosphate reductoisomerase: dxr (PSHI2_12470).
3. 2-C-Methyl-D-erythritol 4-phosphate <=> 4-(Cytidine 5'-diphospho)-2-C-methyl-D-erythritol. 2-C-Methyl-D-erythritol 4-phosphate + CTP <=> 4-(Cytidine 5'-diphospho)-2-C-methyl-D-erythritol + Diphosphate (R05633, EC 2.7.7.60). Catalysed by 2-C-methyl-D-erythritol 4-phosphate cytidylyltransferase / 2-C-methyl-D-erythritol 2,4-cyclodiphosphate synthase: ispDF (PSHI2_11700).
4. 4-(Cytidine 5'-diphospho)-2-C-methyl-D-erythritol <=> 2-Phospho-4-(cytidine 5'-diphospho)-2-C-methyl-D-erythritol. 4-(Cytidine 5'-diphospho)-2-C-methyl-D-erythritol + ATP <=> 2-Phospho-4-(cytidine 5'-diphospho)-2-C-methyl-D-erythritol + ADP (R05634, EC 2.7.1.148). Catalysed by 4-diphosphocytidyl-2-C-methyl-D-erythritol kinase: ispE (PSHI2_22110).
5. 2-Phospho-4-(cytidine 5'-diphospho)-2-C-methyl-D-erythritol <=> 2-C-Methyl-D-erythritol 2,4-cyclodiphosphate. 2-Phospho-4-(cytidine 5'-diphospho)-2-C-methyl-D-erythritol <=> 2-C-Methyl-D-erythritol 2,4-cyclodiphosphate + CMP (R05637, EC 4.6.1.12). Catalysed by 2-C-methyl-D-erythritol 4-phosphate cytidylyltransferase / 2-C-methyl-D-erythritol 2,4-cyclodiphosphate synthase: ispDF.
6. 2-C-Methyl-D-erythritol 2,4-cyclodiphosphate <=> 1-Hydroxy-2-methyl-2-butenyl 4-diphosphate. 2-C-Methyl-D-erythritol 2,4-cyclodiphosphate + 2 Reduced ferredoxin <=> 1-Hydroxy-2-methyl-2-butenyl 4-diphosphate + H2O + 2 Oxidized ferredoxin (R08689, EC 1.17.7.1). Catalysed by (E)-4-hydroxy-3-methylbut-2-enyl-diphosphate synthase: ispG (PSHI2_09810). Alternatively: 1-Hydroxy-2-methyl-2-butenyl 4-diphosphate + H2O + Oxidized flavodoxin <=> 2-C-Methyl-D-erythritol 2,4-cyclodiphosphate + Reduced flavodoxin (R10859, EC 1.17.7.3). Catalysed by (E)-4-hydroxy-3-methylbut-2-enyl-diphosphate synthase: ispG.
7. 1-Hydroxy-2-methyl-2-butenyl 4-diphosphate <=> Isopentenyl diphosphate. 1-Hydroxy-2-methyl-2-butenyl 4-diphosphate + 2 Reduced ferredoxin + 2 H+ <=> Isopentenyl diphosphate + 2 Oxidized ferredoxin + H2O (R05884, EC 1.17.7.4). Catalysed by 4-hydroxy-3-methylbut-2-en-1-yl diphosphate reductase: ispH1 (PSHI2_19080), ispH2 (PSHI2_19980).
8. Isopentenyl diphosphate <=> Dimethylallyl diphosphate. Reaction R01123. No gene is listed for this step.

Lysine biosynthesis, DAP aminotransferase pathway, aspartate => lysine (module M00527, partly present):
1. L-Aspartate <=> 4-Phospho-L-aspartate. Reaction R00480 (PSHI2_16030), as in step 1 of module M00018.
2. 4-Phospho-L-aspartate <=> L-Aspartate 4-semialdehyde. Reaction R02291 (asd), as in step 2 of module M00018.
3. L-Aspartate 4-semialdehyde <=> (2S,4S)-4-Hydroxy-2,3,4,5-tetrahydrodipicolinate. L-Aspartate 4-semialdehyde + Pyruvate <=> (2S,4S)-4-Hydroxy-2,3,4,5-tetrahydrodipicolinate + H2O (R10147, EC 4.3.3.7). Catalysed by 4-hydroxy-tetrahydrodipicolinate synthase: PSHI2_03570, PSHI2_11190, dapA (PSHI2_16240), PSHI2_17230.
4. (2S,4S)-4-Hydroxy-2,3,4,5-tetrahydrodipicolinate <=> 2,3,4,5-Tetrahydrodipicolinate. 2,3,4,5-Tetrahydrodipicolinate + NAD+ + H2O <=> (2S,4S)-4-Hydroxy-2,3,4,5-tetrahydrodipicolinate + NADH + H+ (R04198, EC 1.17.1.8). Catalysed by 4-hydroxy-tetrahydrodipicolinate reductase: dapB (PSHI2_02510). Alternatively: 2,3,4,5-Tetrahydrodipicolinate + NADP+ + H2O <=> (2S,4S)-4-Hydroxy-2,3,4,5-tetrahydrodipicolinate + NADPH + H+ (R04199, EC 1.17.1.8). Catalysed by 4-hydroxy-tetrahydrodipicolinate reductase: dapB.
5. 2,3,4,5-Tetrahydrodipicolinate <=> LL-2,6-Diaminoheptanedioate. Reaction R07613. No gene is listed for this step.
6. LL-2,6-Diaminoheptanedioate <=> meso-2,6-Diaminoheptanedioate (R02735, EC 5.1.1.7). Catalysed by diaminopimelate epimerase: dapF (PSHI2_23000).
7. meso-2,6-Diaminoheptanedioate <=> L-Lysine. meso-2,6-Diaminoheptanedioate <=> L-Lysine + CO2 (R00451, EC 4.1.1.20). Catalysed by diaminopimelate decarboxylase: lysA (PSHI2_00860).

Ornithine-ammonia cycle (module M00978, partly present):
1. Ammonia <=> L-Glutamine. Reaction R00253. No gene is listed for this step.
2. L-Glutamine <=> Carbamoyl phosphate. 2 ATP + L-Glutamine + HCO3- + H2O <=> 2 ADP + Orthophosphate + L-Glutamate + Carbamoyl phosphate (R00575, EC 6.3.5.5). Catalysed by carbamoyl-phosphate synthase large subunit: carB (PSHI2_06770); carbamoyl-phosphate synthase small subunit: carA (PSHI2_06760).
3. Carbamoyl phosphate <=> L-Citrulline. Carbamoyl phosphate + L-Ornithine <=> Orthophosphate + L-Citrulline (R01398, EC 2.1.3.3). Catalysed by ornithine carbamoyltransferase: argF (PSHI2_20190).
4. L-Citrulline <=> N-(L-Arginino)succinate. ATP + L-Citrulline + L-Aspartate <=> AMP + Diphosphate + N-(L-Arginino)succinate (R01954, EC 6.3.4.5). Catalysed by argininosuccinate synthase: argG (PSHI2_20180).
5. N-(L-Arginino)succinate <=> L-Arginine. N-(L-Arginino)succinate <=> Fumarate + L-Arginine (R01086, EC 4.3.2.1). Catalysed by argininosuccinate lyase: argH (PSHI2_05900).
6. L-Arginine <=> CO2 + Ammonia. Reaction R13308. No gene is listed for this step.

C10-C20 isoprenoid biosynthesis, bacteria (module M00364, partly present):
1. Dimethylallyl diphosphate + Isopentenyl diphosphate <=> Geranyl diphosphate. Dimethylallyl diphosphate + Isopentenyl diphosphate <=> Diphosphate + Geranyl diphosphate (R01658, EC 2.5.1.1). Catalysed by farnesyl diphosphate synthase: ispA (PSHI2_19740); geranylgeranyl diphosphate synthase, type II: PSHI2_19400.
2. Geranyl diphosphate + Isopentenyl diphosphate <=> trans,trans-Farnesyl diphosphate. Geranyl diphosphate + Isopentenyl diphosphate <=> Diphosphate + trans,trans-Farnesyl diphosphate (R02003, EC 2.5.1.10). Catalysed by farnesyl diphosphate synthase: ispA; geranylgeranyl diphosphate synthase, type II: PSHI2_19400.
3. trans,trans-Farnesyl diphosphate + Isopentenyl diphosphate <=> Geranylgeranyl diphosphate. trans,trans-Farnesyl diphosphate + Isopentenyl diphosphate <=> Diphosphate + Geranylgeranyl diphosphate (R02061, EC 2.5.1.29). Catalysed by geranylgeranyl diphosphate synthase, type II: PSHI2_19400.

Further reactions:
- 3-Oxo-OPC8-CoA <=> OPC6-CoA. OPC6-CoA + Acetyl-CoA <=> CoA + 3-Oxo-OPC8-CoA (R07891, EC 2.3.1.16). Catalysed by acetyl-CoA acyltransferase: PSHI2_12080.
- 3-Oxo-OPC6-CoA <=> OPC4-CoA. OPC4-CoA + Acetyl-CoA <=> CoA + 3-Oxo-OPC6-CoA (R07895, EC 2.3.1.16). Catalysed by acetyl-CoA acyltransferase: PSHI2_12080.
- 3-Oxo-OPC4-CoA <=> (+)-7-Isojasmonic acid CoA. (+)-7-Isojasmonic acid CoA + Acetyl-CoA <=> CoA + 3-Oxo-OPC4-CoA (R07899, EC 2.3.1.16). Catalysed by acetyl-CoA acyltransferase: PSHI2_12080.
- Acetyl-CoA <=> Acetoacetyl-CoA. 2 Acetyl-CoA <=> CoA + Acetoacetyl-CoA (R00238, EC 2.3.1.16, 2.3.1.9). Catalysed by acetyl-CoA C-acetyltransferase: PSHI2_11670; acetyl-CoA acyltransferase: PSHI2_12080.
- trans-Anhydromevalonate 5-phosphate <=> Isopentenyl phosphate. trans-Anhydromevalonate 5-phosphate <=> Isopentenyl phosphate + CO2 (R12895, EC 4.1.1.126). Catalysed by flavin prenyltransferase: ubiX.
- 5-Methylphenazine-1-carboxylate <=> Pyocyanine. 5-Methylphenazine-1-carboxylate + NADH + Oxygen <=> Pyocyanine + NAD+ + CO2 + H2O (R11346, EC 1.14.13.218). Catalysed by 5-methylphenazine-1-carboxylate 1-monooxygenase: PSHI2_03560, PSHI2_20610.
- 2-Succinylbenzoyl-CoA <=> 1,4-Dihydroxy-2-naphthoyl-CoA. 2-Succinylbenzoyl-CoA <=> 1,4-Dihydroxy-2-naphthoyl-CoA + H2O (R07263, EC 4.1.3.36). Catalysed by naphthoate synthase: menB_1 (PSHI2_11210), menB_2 (PSHI2_17860).
- 2-Phosphoglycolate <=> Glycolate. 2-Phosphoglycolate + H2O <=> Glycolate + Orthophosphate (R01334, EC 3.1.3.18). Catalysed by phosphoglycolate phosphatase: PSHI2_14520.
- Glycolate + Oxygen <=> Glyoxylate + Hydrogen peroxide (R00475, EC 1.1.3.15). Catalysed by glycolate dehydrogenase FAD-linked subunit: glcD (PSHI2_20470); glycolate dehydrogenase FAD-binding subunit: glcE (PSHI2_20480); glycolate dehydrogenase iron-sulfur subunit: glcF (PSHI2_20490).
- Glycine <=> L-Serine. 5,10-Methylenetetrahydrofolate + Glycine + H2O <=> Tetrahydrofolate + L-Serine (R00945, EC 2.1.2.1). Catalysed by glycine hydroxymethyltransferase: glyA1 (PSHI2_03330).
- Hydroxypyruvate <=> D-Glycerate. D-Glycerate + NAD+ <=> Hydroxypyruvate + NADH + H+ (R01388, EC 1.1.1.26, 1.1.1.81). Catalysed by glyoxylate reductase: PSHI2_15550; glyoxylate/hydroxypyruvate/2-ketogluconate reductase: PSHI2_14590.
- Hydroxypyruvate <=> D-Glycerate. D-Glycerate + NADP+ <=> Hydroxypyruvate + NADPH + H+ (R01392, EC 1.1.1.79, 1.1.1.81). Catalysed by glyoxylate/hydroxypyruvate/2-ketogluconate reductase: PSHI2_14590.
- Glycine <=> Ammonia. Glycine + Tetrahydrofolate + NAD+ <=> 5,10-Methylenetetrahydrofolate + Ammonia + CO2 + NADH + H+ (R01221, EC 1.4.1.27). Catalysed by glycine cleavage system P protein (glycine dehydrogenase): gcvP (PSHI2_00280); dihydrolipoyl dehydrogenase: PSHI2_10240, odhL (PSHI2_16290); glycine cleavage system T protein (aminomethyltransferase): gcvT (PSHI2_00300); glycine cleavage system H protein: gcvH (PSHI2_00290).
- Demethylmenaquinol <=> Menaquinol. Demethylmenaquinol + S-Adenosyl-L-methionine <=> Menaquinol + S-Adenosyl-L-homocysteine (R09736, EC 2.1.1.163). Catalysed by demethylmenaquinone methyltransferase / 2-methoxy-6-polyprenyl-1,4-benzoquinol methylase: ubiE.
- D-Fructose 6-phosphate <=> D-Mannose 6-phosphate. D-Mannose 6-phosphate <=> D-Fructose 6-phosphate (R00772, EC 5.3.1.8). Catalysed by mannose-1-phosphate guanylyltransferase / mannose-6-phosphate isomerase: wbpW (PSHI2_02750).
- D-Mannose 6-phosphate <=> D-Mannose 1-phosphate (R01818, EC 5.4.2.8). Catalysed by phosphomannomutase / phosphoglucomutase: pgm (PSHI2_17150).
- D-Mannose 1-phosphate <=> GDP-mannose. GTP + D-Mannose 1-phosphate <=> Diphosphate + GDP-mannose (R00885, EC 2.7.7.13). Catalysed by mannose-1-phosphate guanylyltransferase / mannose-6-phosphate isomerase: wbpW.
- Uroporphyrinogen III <=> Precorrin 2. 2 S-Adenosyl-L-methionine + Uroporphyrinogen III <=> 2 S-Adenosyl-L-homocysteine + Precorrin 2 (R03194, EC 2.1.1.107). Catalysed by uroporphyrin-III C-methyltransferase: PSHI2_05540, cobA-1 (PSHI2_17460).
- Anthraniloyl-CoA <=> 2-Methylquinolin-4-ol. Anthraniloyl-CoA + 2 Malonyl-CoA <=> 2-Methylquinolin-4-ol + 3 CO2 + 3 CoA (R12049, EC 2.3.1.-). Catalysed by acyl carrier protein: acpP (PSHI2_14420).
- Indoleglycerol phosphate <=> Indole. Indoleglycerol phosphate <=> Indole + D-Glyceraldehyde 3-phosphate (R02340, EC 4.2.1.20). Catalysed by tryptophan synthase alpha chain: trpA; tryptophan synthase beta chain: trpB.
- L-Methionine <=> S-Adenosyl-L-methionine. Orthophosphate + Diphosphate + S-Adenosyl-L-methionine <=> ATP + L-Methionine + H2O (R00177, EC 2.5.1.6). Catalysed by S-adenosylmethionine synthetase: metK (PSHI2_22970).
- L-Serine <=> O-Acetyl-L-serine. L-Serine + Acetyl-CoA <=> O-Acetyl-L-serine + CoA (R00586, EC 2.3.1.30). Catalysed by serine O-acetyltransferase: cysE (PSHI2_16130).
- gamma-Carotene <=> 1'-Hydroxy-gamma-carotene. gamma-Carotene + H2O <=> 1'-Hydroxy-gamma-carotene (R07516, EC 4.2.1.131). Catalysed by carotenoid 1,2-hydratase: PSHI2_19260.
- 1'-Hydroxy-1',2'-dihydro-beta,psi-caroten-4'-one <=> Thiothece-474. 1'-Hydroxy-1',2'-dihydro-beta,psi-caroten-4'-one + S-Adenosyl-L-methionine <=> Thiothece-474 + S-Adenosyl-L-homocysteine (R12753, EC 2.1.1.210). Catalysed by demethylspheroidene O-methyltransferase: PSHI2_19390.
- Prephenate <=> L-Arogenate. Oxaloacetate + L-Arogenate <=> L-Aspartate + Prephenate (R01731, EC 2.6.1.57). Catalysed by aromatic-amino-acid transaminase: aspC.
- L-Arogenate <=> L-Phenylalanine. L-Arogenate <=> L-Phenylalanine + H2O + CO2 (R00691, EC 4.2.1.51). Catalysed by chorismate mutase / prephenate dehydratase: PSHI2_15020.
- L-Glutamate + L-Cysteine => gamma-L-Glutamyl-L-cysteine. ATP + L-Glutamate + L-Cysteine <=> ADP + Orthophosphate + gamma-L-Glutamyl-L-cysteine (R00894, EC 6.3.2.2). Catalysed by glutamate---cysteine ligase: gshA (PSHI2_22500).
- L-Histidine => Hercynine. L-Histidine + 3 S-Adenosyl-L-methionine + H+ <=> Hercynine + 3 S-Adenosyl-L-homocysteine (R01169, EC 2.1.1.44). Catalysed by L-histidine Nalpha-methyltransferase: PSHI2_23620.
- trans,trans-Farnesyl diphosphate <=> di-trans,poly-cis-Undecaprenyl diphosphate. trans,trans-Farnesyl diphosphate + 8 Isopentenyl diphosphate <=> di-trans,poly-cis-Undecaprenyl diphosphate + 8 Diphosphate (R06447, EC 2.5.1.31). Catalysed by undecaprenyl diphosphate synthase: uppS (PSHI2_12490).
- trans,trans-Farnesyl diphosphate <=> all-trans-Octaprenyl diphosphate. trans,trans-Farnesyl diphosphate + 5 Isopentenyl diphosphate <=> all-trans-Octaprenyl diphosphate + 5 Diphosphate (R09248, EC 2.5.1.90). Catalysed by octaprenyl-diphosphate synthase: ispB (PSHI2_02070).
- S-Farnesyl protein <=> Protein C-terminal S-farnesyl-L-cysteine. S-Farnesyl protein + H2O <=> Protein C-terminal S-farnesyl-L-cysteine + Peptide (R09845, EC 3.4.24.84). Catalysed by STE24 endopeptidase: PSHI2_14700.
- Acyl-carrier protein + Malonyl-CoA <=> Malonyl-[acyl-carrier protein]. Malonyl-CoA + Acyl-carrier protein <=> CoA + Malonyl-[acyl-carrier protein] (R01626, EC 2.3.1.39). Catalysed by [acyl-carrier-protein] S-malonyltransferase: fabD-1 (PSHI2_14440).
- Acetyl-CoA <=> Malonyl-CoA. ATP + Acetyl-CoA + HCO3- <=> ADP + Orthophosphate + Malonyl-CoA (R00742, EC 6.4.1.2). Catalysed by acetyl-CoA carboxylase, biotin carboxylase subunit: accC (PSHI2_02240); acetyl-CoA carboxylase carboxyl transferase subunit alpha: accA (PSHI2_16050); acetyl-CoA carboxylase carboxyl transferase subunit beta: accD (PSHI2_12730); acetyl-CoA carboxylase biotin carboxyl carrier protein: accB (PSHI2_02250).
- Acetate <=> Acetyl-CoA. ATP + Acetate + CoA <=> AMP + Diphosphate + Acetyl-CoA (R00235, EC 6.2.1.1). Catalysed by acetyl-CoA synthetase: acsA (PSHI2_14050).
- Propanoyl-CoA + Acetyl-CoA <=> 2-Methylacetoacetyl-CoA. Propanoyl-CoA + Acetyl-CoA <=> CoA + 2-Methylacetoacetyl-CoA (R00927, EC 2.3.1.16). Catalysed by acetyl-CoA acyltransferase: PSHI2_12080.
- Malonyl-CoA <=> Dodecanoyl-[acyl-carrier protein]. Malonyl-CoA + Acetyl-CoA <=> Dodecanoyl-[acyl-carrier protein] (R11671). Catalysed by 3-oxoacyl-[acyl-carrier protein] reductase: PSHI2_02790, PSHI2_06290, PSHI2_10950, fabG (PSHI2_14430); enoyl-[acyl-carrier protein] reductase I: fabI (PSHI2_13690), PSHI2_16640; [acyl-carrier-protein] S-malonyltransferase: fabD-1.
- Pyruvate <=> Phosphoenolpyruvate. ATP + Pyruvate + H2O <=> AMP + Phosphoenolpyruvate + Orthophosphate (R00199, EC 2.7.9.2). Catalysed by pyruvate, water dikinase: ppsA (PSHI2_12360).
- Pyruvate <=> Phosphoenolpyruvate. ATP + Pyruvate <=> ADP + Phosphoenolpyruvate (R00200, EC 2.7.1.40). Catalysed by pyruvate kinase: pyk (PSHI2_20900).
- Pyruvate <=> Acetyl-CoA. Pyruvate + CoA + NAD+ <=> Acetyl-CoA + CO2 + NADH + H+ (R00209, EC 1.2.1.104). Catalysed by pyruvate dehydrogenase E1 component: aceE (PSHI2_10220); dihydrolipoyl dehydrogenase: PSHI2_10240, odhL; pyruvate dehydrogenase E2 component (dihydrolipoyllysine-residue acetyltransferase): pdhB (PSHI2_10230).
- Oxaloacetate <=> Phosphoenolpyruvate. GTP + Oxaloacetate <=> GDP + Phosphoenolpyruvate + CO2 (R00431, EC 4.1.1.32). Catalysed by phosphoenolpyruvate carboxykinase (GTP): pckG (PSHI2_24410).
- Oxaloacetate <=> Phosphoenolpyruvate. ITP + Oxaloacetate <=> IDP + Phosphoenolpyruvate + CO2 (R00726, EC 4.1.1.32). Catalysed by phosphoenolpyruvate carboxykinase (GTP): pckG.
- 4-Coumarate <=> 4-Hydroxystyrene. 4-Coumarate <=> 4-Hydroxystyrene + CO2 (R02952, EC 4.1.1.102). Catalysed by flavin prenyltransferase: ubiX.
- Sinapyl alcohol <=> Syringyl lignin (R03919, EC 1.11.1.21). Catalysed by catalase-peroxidase: katG (PSHI2_23710).
- L-Tyrosine <=> 3-(4-Hydroxyphenyl)pyruvate. L-Tyrosine + 2-Oxoglutarate <=> 3-(4-Hydroxyphenyl)pyruvate + L-Glutamate (R00734, EC 2.6.1.57, 2.6.1.9). Catalysed by histidinol-phosphate aminotransferase: hisC1, hisC2; aromatic-amino-acid transaminase: aspC.
- Coniferyl alcohol <=> Guaiacyl lignin (R02596, EC 1.11.1.21). Catalysed by catalase-peroxidase: katG.
- 4-Coumaryl alcohol <=> p-Hydroxyphenyl lignin (R04007, EC 1.11.1.21). Catalysed by catalase-peroxidase: katG.
- Geranylgeranyl diphosphate <=> Phytyl diphosphate. Geranylgeranyl diphosphate + 3 H+ + 3 NADPH <=> Phytyl diphosphate + 3 NADP+ (R02063, EC 1.3.1.83). Catalysed by geranylgeranyl diphosphate/geranylgeranyl-bacteriochlorophyllide a reductase: bchP (PSHI2_19040).
- all-trans-Neurosporene <=> Chloroxanthin. all-trans-Neurosporene + H2O <=> Chloroxanthin (R07532, EC 4.2.1.131). Catalysed by carotenoid 1,2-hydratase: PSHI2_19260.
- Chloroxanthin <=> 3,4-Dihydrospheroidene. Chloroxanthin + S-Adenosyl-L-methionine <=> 3,4-Dihydrospheroidene + S-Adenosyl-L-homocysteine (R07533, EC 2.1.1.210). Catalysed by demethylspheroidene O-methyltransferase: PSHI2_19390.
- Chloroxanthin <=> Demethylspheroidene (R07534, EC 1.3.99.27). Catalysed by 1-hydroxycarotenoid 3,4-desaturase: PSHI2_19250.
- Demethylspheroidene <=> Spheroidene. Demethylspheroidene + S-Adenosyl-L-methionine <=> Spheroidene + S-Adenosyl-L-homocysteine (R07535, EC 2.1.1.210). Catalysed by demethylspheroidene O-methyltransferase: PSHI2_19390.
- Spheroidene <=> Hydroxyspheroidene. Spheroidene + H2O <=> Hydroxyspheroidene (R07536, EC 4.2.1.131). Catalysed by carotenoid 1,2-hydratase: PSHI2_19260.
- Spheroidenone <=> Hydroxyspheroidenone. Spheroidenone + H2O <=> Hydroxyspheroidenone (R07539, EC 4.2.1.131). Catalysed by carotenoid 1,2-hydratase: PSHI2_19260.
- Dimethylallyl diphosphate <=> tRNA containing 6-isopentenyladenosine. Dimethylallyl diphosphate + tRNA adenine <=> Diphosphate + tRNA containing 6-isopentenyladenosine (R01122, EC 2.5.1.75). Catalysed by tRNA dimethylallyltransferase: miaA (PSHI2_20260).
- Dimethylallyl diphosphate <=> 1-Hydroxy-2-methyl-2-butenyl 4-diphosphate. Dimethylallyl diphosphate + 2 Oxidized ferredoxin + H2O <=> 1-Hydroxy-2-methyl-2-butenyl 4-diphosphate + 2 Reduced ferredoxin + 2 H+ (R08210, EC 1.17.7.4). Catalysed by 4-hydroxy-3-methylbut-2-en-1-yl diphosphate reductase: ispH1, ispH2.
- Menaquinone <=> Menaquinol. Menaquinone + H+ + NADH <=> Menaquinol + NAD+ (R02964, EC 1.6.5.2). Catalysed by NAD(P)H dehydrogenase (quinone): PSHI2_15900.
- Phenazine-1-carboxylate <=> 1-Hydroxyphenazine. Phenazine-1-carboxylate + NADH + Oxygen + H+ <=> 1-Hydroxyphenazine + NAD+ + CO2 + H2O (R11578, EC 1.14.13.218). Catalysed by 5-methylphenazine-1-carboxylate 1-monooxygenase: PSHI2_03560, PSHI2_20610.
- Phylloquinol <=> Phylloquinone. Phylloquinone + NADH + H+ <=> Phylloquinol + NAD+ (R03816, EC 1.6.5.2). Catalysed by NAD(P)H dehydrogenase (quinone): PSHI2_15900.
- L-Valine <=> 3-Methyl-2-oxobutanoic acid. L-Valine + Pyruvate <=> 3-Methyl-2-oxobutanoic acid + L-Alanine (R01215, EC 2.6.1.66). Catalysed by alanine-synthesizing transaminase: PSHI2_08520.
- 2-Oxoglutarate <=> Succinyl-CoA. 2-Oxoglutarate + CoA + NAD+ <=> Succinyl-CoA + CO2 + NADH + H+ (R08549, EC 1.2.1.105). Catalysed by 2-oxoglutarate dehydrogenase E1 component: sucA (PSHI2_16310); dihydrolipoyl dehydrogenase: PSHI2_10240, odhL; 2-oxoglutarate dehydrogenase E2 component (dihydrolipoamide succinyltransferase): sucB (PSHI2_16300).
- L-Glutamate <=> 2-Oxoglutarate. 2 L-Glutamate + NADP+ <=> L-Glutamine + 2-Oxoglutarate + NADPH + H+ (R00114, EC 1.4.1.13). Catalysed by glutamate synthase (NADPH) large chain: gltB (PSHI2_00970); glutamate synthase (NADPH) small chain: gltD (PSHI2_00980).
- L-Glutamate <=> L-Glutamyl 5-phosphate. ATP + L-Glutamate <=> ADP + L-Glutamyl 5-phosphate (R00239, EC 2.7.2.11). Catalysed by glutamate 5-kinase: PSHI2_02110.
- L-Glutamate <=> N-Acetyl-L-glutamate. Acetyl-CoA + L-Glutamate <=> CoA + N-Acetyl-L-glutamate (R00259, EC 2.3.1.1). Catalysed by glutamate N-acetyltransferase / amino-acid N-acetyltransferase: argJ (PSHI2_01910); amino-acid N-acetyltransferase: argA (PSHI2_10070).
- N-Acetyl-L-glutamate <=> N-Acetyl-L-glutamate 5-phosphate. ATP + N-Acetyl-L-glutamate <=> ADP + N-Acetyl-L-glutamate 5-phosphate (R02649, EC 2.7.2.8). Catalysed by acetylglutamate kinase: argB (PSHI2_23080).
- Uroporphyrinogen I <=> Coproporphyrinogen I. Uroporphyrinogen I <=> Coproporphyrinogen I + 4 CO2 (R04972, EC 4.1.1.37). Catalysed by uroporphyrinogen decarboxylase: hemE_1, hemE_2.
- Protoporphyrin <=> Magnesium protoporphyrin. ATP + Protoporphyrin + Magnesium cation + H2O <=> ADP + Orthophosphate + Magnesium protoporphyrin + 2 H+ (R03877, EC 6.6.1.1). Catalysed by magnesium chelatase subunit H: bchH (PSHI2_19180); magnesium chelatase subunit D: PSHI2_19410; magnesium chelatase subunit I: PSHI2_19420.
- Magnesium protoporphyrin <=> Magnesium protoporphyrin monomethyl ester. S-Adenosyl-L-methionine + Magnesium protoporphyrin <=> S-Adenosyl-L-homocysteine + Magnesium protoporphyrin monomethyl ester (R04237, EC 2.1.1.11). Catalysed by magnesium-protoporphyrin O-methyltransferase: PSHI2_19160.
- Magnesium protoporphyrin monomethyl ester <=> 13(1)-Hydroxy-magnesium-protoporphyrin IX 13-monomethyl ester. Magnesium protoporphyrin monomethyl ester + NADPH + H+ + Oxygen <=> 13(1)-Hydroxy-magnesium-protoporphyrin IX 13-monomethyl ester + NADP+ + H2O (R06265, EC 1.14.13.81). Catalysed by magnesium-protoporphyrin IX monomethyl ester (oxidative) cyclase: acsF (PSHI2_19100).
- 13(1)-Hydroxy-magnesium-protoporphyrin IX 13-monomethyl ester <=> 13(1)-Oxo-magnesium-protoporphyrin IX 13-monomethyl ester. 13(1)-Hydroxy-magnesium-protoporphyrin IX 13-monomethyl ester + NADPH + H+ + Oxygen <=> 13(1)-Oxo-magnesium-protoporphyrin IX 13-monomethyl ester + NADP+ + 2 H2O (R06266, EC 1.14.13.81). Catalysed by magnesium-protoporphyrin IX monomethyl ester (oxidative) cyclase: acsF.
- 13(1)-Oxo-magnesium-protoporphyrin IX 13-monomethyl ester <=> Divinylprotochlorophyllide. 13(1)-Oxo-magnesium-protoporphyrin IX 13-monomethyl ester + NADPH + H+ + Oxygen <=> Divinylprotochlorophyllide + NADP+ + 2 H2O (R06267, EC 1.14.13.81). Catalysed by magnesium-protoporphyrin IX monomethyl ester (oxidative) cyclase: acsF.
- Heme <=> Heme O. Heme + H2O + trans,trans-Farnesyl diphosphate <=> Heme O + Diphosphate (R07411, EC 2.5.1.141). Catalysed by heme o synthase: ctaB (PSHI2_22260).
- Heme O <=> Heme A. Heme O + H2O + 2 Acceptor <=> Heme A + 2 Reduced acceptor (R07412, EC 1.17.99.9). Catalysed by heme a synthase: PSHI2_22270.
- 3-Phospho-D-glycerate <=> 3-Phospho-D-glyceroyl phosphate. ATP + 3-Phospho-D-glycerate <=> ADP + 3-Phospho-D-glyceroyl phosphate (R01512, EC 2.7.2.3). Catalysed by phosphoglycerate kinase: pgk (PSHI2_20910).
- 3-Phospho-D-glycerate <=> 3-Phosphonooxypyruvate. 3-Phospho-D-glycerate + NAD+ <=> 3-Phosphonooxypyruvate + NADH + H+ (R01513, EC 1.1.1.95). Catalysed by D-3-phosphoglycerate dehydrogenase / 2-oxoglutarate reductase: serA (PSHI2_04370).
- L-Serine <=> Pyruvate. L-Serine <=> Pyruvate + Ammonia (R00220, EC 4.3.1.19). Catalysed by threonine dehydratase: ilvA (PSHI2_21920).
- L-Serine <=> O-Phospho-L-serine. O-Phospho-L-serine + H2O <=> L-Serine + Orthophosphate (R00582, EC 3.1.3.3). Catalysed by phosphoserine phosphatase: PSHI2_11680.
- O-Phospho-L-serine <=> 3-Phosphonooxypyruvate. O-Phospho-L-serine + 2-Oxoglutarate <=> 3-Phosphonooxypyruvate + L-Glutamate (R04173, EC 2.6.1.52). Catalysed by phosphoserine aminotransferase: serC-1 (PSHI2_15030).
- L-Cystathionine <=> L-Homocysteine. L-Cystathionine + H2O <=> L-Homocysteine + Ammonia + Pyruvate (R01286, EC 4.4.1.13). Catalysed by cysteine-S-conjugate beta-lyase: PSHI2_16660.
- L-Homocysteine <=> L-Methionine. 5-Methyltetrahydrofolate + L-Homocysteine <=> Tetrahydrofolate + L-Methionine (R00946, EC 2.1.1.13). Catalysed by 5-methyltetrahydrofolate--homocysteine methyltransferase: metH1 (PSHI2_22760), metH2 (PSHI2_22770).
- 2-(2'-Methylthio)ethylmalic acid <=> 3-(2'-Methylthio)ethylmalic acid (R08620, EC 4.2.1.170). Catalysed by 3-isopropylmalate/(R)-2-methylmalate dehydratase large subunit: leuC_1, leuC_2.
